Tryptophan metabolism in Mycobacterium bovis (strain ATCC BAA-935 / AF2122/97)
Subsystem of Path2Models BMID000000140777, a genome-scale metabolic model of Mycobacterium bovis (strain ATCC BAA-935 / AF2122/97). It holds 14 reactions and 49 genes.
The model assigns no subsystems; reactions are grouped by the KEGG pathway of their KEGG reaction, so a group may be only a fragment of its pathway. Arrows are two-way because the pipeline did not curate directions.

reaction | equation | compartment | EC | gene rule | PMID
(S)-3-Hydroxybutanoyl-CoA hydro-lyase | H2O + crotonoyl-CoA(4-) <-> (S)-3-hydroxybutanoyl-CoA(4-) | intracellular | 4.2.1.-, 4.2.1.116, 4.2.1.17, 4.2.1.55 | Mb0464c or Mb0649c or Mb0692 or Mb0694 or Mb0883 or Mb0929 or Mb0996c or Mb1099c or Mb1100c or Mb1173c or Mb1174c or Mb1507 or Mb1970c or Mb2511 or Mb2698 or Mb2855 or Mb3065c or Mb3408 or Mb3545 or Mb3580 or Mb3803 | -
(S)-3-Hydroxybutanoyl-CoA:NAD+ oxidoreductase | H(+) + NADH(2-) + acetoacetyl-CoA(4-) <-> (S)-3-hydroxybutanoyl-CoA(4-) + NAD(+) | intracellular | 1.1.1.157, 1.1.1.211, 1.1.1.35 | Mb0883 or Mb0477 or Mb1742 or Mb1743 | -
Indole-3-acetaldehyde:NAD+ oxidoreductase | H2O + indole-3-acetaldehyde + NAD(+) <-> 2 H(+) + NADH(2-) + indole-3-acetate | intracellular | 1.2.1.3 | Mb0152 or Mb0228c or Mb0467 or Mb0791 or Mb2883c or Mb3321 | -
Indole-3-acetamide amidohydrolase | H2O + indole-3-acetamide <-> NH4(+) + indole-3-acetate | intracellular | 3.5.1.4 | Mb1294 or Mb2384 or Mb2912c or Mb3200 or Mb3409 | -
5-Hydroxykynurenamine:oxygen oxidoreductase(deaminating)(flavin-containing) | H2O + 5-hydroxykynurenamine + dioxygen <-> NH4(+) + H2O + hydrogen peroxide + quinoline-4,6-diol | intracellular | 1.4.3.4 | Mb3195 | -
3-Hydroxykynurenamine:oxygen oxidoreductase(deaminating)(flavin-containing) | dioxygen + 3-Hydroxykynurenamine <-> NH4(+) + hydrogen peroxide + quinoline-4,8-diol | intracellular | 1.4.3.4 | Mb3195 | -
5-Hydroxytryptamine:oxygen oxidoreductase(deaminating)(flavin-containing) | H(+) + H2O + serotonin + dioxygen <-> H(+) + (5-hydroxyindol-3-yl)acetaldehyde + NH4(+) + hydrogen peroxide | intracellular | 1.4.3.21, 1.4.3.22, 1.4.3.4 | Mb3195 | -
5-Hydroxyindoleacetaldehyde:NAD+ oxidoreductase | 2 H(+) + NADH(2-) + (5-hydroxyindol-3-yl)acetate <-> (5-hydroxyindol-3-yl)acetaldehyde + H2O + NAD(+) | intracellular | 1.2.1.3 | Mb0152 or Mb0228c or Mb0467 or Mb0791 or Mb2883c or Mb3321 | -
5-hydroxyindoleacetaldehyde:oxygen oxidoreductase | H(+) + (5-hydroxyindol-3-yl)acetate + hydrogen peroxide <-> (5-hydroxyindol-3-yl)acetaldehyde + H2O + dioxygen | intracellular | 1.2.3.1 | Mb0152 or Mb0228c or Mb0467 or Mb0791 or Mb2883c or Mb3321 | -
Tryptamine:oxygen oxidoreductase(deaminating) | H(+) + H2O + dioxygen + tryptaminium <-> H(+) + NH4(+) + hydrogen peroxide + indole-3-acetaldehyde | intracellular | 1.4.3.21, 1.4.3.22, 1.4.3.4 | Mb3195 | -
3-(indol-3-yl)pyruvate carboxy-lyase [(2-indol-3-yl)acetaldehyde-forming] | H(+) + 3-(indol-3-yl)pyruvate <-> CO(2) + indole-3-acetaldehyde | intracellular | 4.1.1.43, 4.1.1.74 | Mb0876c | -
Glutaryl-CoA:(acceptor) 2,3-oxidoreductase (decarboxylating) | CO(2) + crotonoyl-CoA(4-) + a reduced electron-transfer flavoprotein <-> Electron-transferring flavoprotein + glutaryl-CoA(5-) | intracellular | 1.3.8.6, 1.3.99.7 | Mb0406c | -
R02670 | 2 H(+) + 2 hydrogen peroxide + 2 superoxide + Cinnavalininate <-> 2 3-hydroxyanthranilate + 4 dioxygen | intracellular | 1.11.1.21, 1.11.1.6 | Mb1943c | -
Acetyl-CoA:acetyl-CoA C-acetyltransferase | CoA + acetoacetyl-CoA(4-) <-> 2 acetyl-CoA(4-) | intracellular | 2.3.1.16, 2.3.1.9 | Mb0249 or Mb0882 or Mb0938c or Mb1103c or Mb1167 or Mb1358 or Mb1898 or Mb3553 or Mb3576 or Mb3586c | -

Genes: Mb0883, Mb0477, Mb1742, Mb1743, Mb0464c, Mb0649c, Mb0692, Mb0694, Mb0929, Mb0996c, Mb1099c, Mb1100c, Mb1173c, Mb1174c, Mb1507, Mb1970c, Mb2511, Mb2698, Mb2855, Mb3065c, Mb3408, Mb3545, Mb3580, Mb3803, Mb0249, Mb0882, Mb0938c, Mb1103c, Mb1167, Mb1358, Mb1898, Mb3553, Mb3576, Mb3586c, Mb0406c, Mb0876c, Mb3195, Mb0152, Mb0228c, Mb0467, Mb0791, Mb2883c, Mb3321, Mb1294, Mb2384, Mb2912c, Mb3200, Mb3409, Mb1943c